Pathway: Metabolic pathways - Dryobates pubescens (Downy woodpecker) (part 10 of 12)
KEGG pathway dpub01100
Organism: Dryobates pubescens (Downy woodpecker) (Eukaryotes > Animals > Birds > other Telluraves)
Projected from a reference pathway through KEGG orthologs, so not all of it need apply to this organism.

Further reactions:
UDP-alpha-D-galactose <=> Lactose. UDP-alpha-D-galactose + D-Glucose <=> UDP + Lactose (R00503, EC 2.4.1.22). Catalysed by beta-1,4-galactosyltransferase 1: B4GALT1; beta-1,4-galactosyltransferase 2: B4GALT2.
Lactose <=> alpha-D-Glucose + D-Galactose. Lactose + H2O <=> alpha-D-Glucose + D-Galactose (R01678, EC 3.2.1.108, 3.2.1.23). Catalysed by lactase-phlorizin hydrolase: LCT (104296940); beta-galactosidase: GLB1.
Raffinose <=> Sucrose. Raffinose + H2O <=> D-Galactose + Sucrose (R01103, EC 3.2.1.22). Catalysed by alpha-galactosidase: GLA (104306355).
Melibiose <=> D-Glucose. Melibiose + H2O <=> D-Galactose + D-Glucose (R01101, EC 3.2.1.22). Catalysed by alpha-galactosidase: GLA.
D-Gal alpha 1->6D-Gal alpha 1->6D-Glucose <=> D-Galactose. D-Gal alpha 1->6D-Gal alpha 1->6D-Glucose + H2O <=> D-Galactose + Melibiose (R05549, EC 3.2.1.22). Catalysed by alpha-galactosidase: GLA.
Raffinose <=> Stachyose. Stachyose + H2O <=> Raffinose + D-Galactose (R03634, EC 3.2.1.22). Catalysed by alpha-galactosidase: GLA.
1-Alkyl-2-acylglycerol <=> 1-Alkyl-2-acylglycerophosphoethanolamine. CDP-ethanolamine + 1-Alkyl-2-acylglycerol <=> CMP + 1-Alkyl-2-acylglycerophosphoethanolamine (R06364, EC 2.7.8.1). Catalysed by ethanolaminephosphotransferase: 104303092, SELENOI; choline/ethanolamine phosphotransferase: CEPT1.
sn-Glycerol 3-phosphate <=> Glycerone phosphate. sn-Glycerol 3-phosphate + NAD+ <=> Glycerone phosphate + NADH + H+ (R00842, EC 1.1.1.8). Catalysed by glycerol-3-phosphate dehydrogenase (NAD+): GPD1L (104298269), 104303728, GPD1 (104304832).
sn-Glycerol 3-phosphate <=> Glycerol. ATP + Glycerol <=> ADP + sn-Glycerol 3-phosphate (R00847, EC 2.7.1.30). Catalysed by glycerol kinase: GK (104306055).
sn-Glycerol 3-phosphate <=> Glycerone phosphate. sn-Glycerol 3-phosphate + FAD <=> Glycerone phosphate + FADH2 (R00848, EC 1.1.5.3). Catalysed by glycerol-3-phosphate dehydrogenase: GPD2 (104296936).
Acylglycerone phosphate <=> O-Alkylglycerone phosphate. Acylglycerone phosphate + Long-chain alcohol <=> O-Alkylglycerone phosphate + Long-chain acid anion (R04311, EC 2.5.1.26). Catalysed by alkyldihydroxyacetonephosphate synthase: AGPS (104305758).
1-Alkyl-2-acetyl-sn-glycerol <=> 2-Acetyl-1-alkyl-sn-glycero-3-phosphocholine. CDP-choline + 1-Alkyl-2-acetyl-sn-glycerol <=> CMP + 2-Acetyl-1-alkyl-sn-glycero-3-phosphocholine (R04321, EC 2.7.8.2). Catalysed by diacylglycerol cholinephosphotransferase: CHPT1; choline/ethanolamine phosphotransferase: CEPT1.
2-Acetyl-1-alkyl-sn-glycero-3-phosphocholine <=> 1-Organyl-2-lyso-sn-glycero-3-phosphocholine. Acetyl-CoA + 1-Organyl-2-lyso-sn-glycero-3-phosphocholine <=> CoA + 2-Acetyl-1-alkyl-sn-glycero-3-phosphocholine (R03437, EC 2.3.1.67). Catalysed by lysophosphatidylcholine acyltransferase / lyso-PAF acetyltransferase: LPCAT2 (104298996), LPCAT1 (104299752).
1-Organyl-2-lyso-sn-glycero-3-phosphocholine <=> 1-Radyl-2-acyl-sn-glycero-3-phosphocholine. Acyl-CoA + 1-Organyl-2-lyso-sn-glycero-3-phosphocholine <=> CoA + 1-Radyl-2-acyl-sn-glycero-3-phosphocholine (R03438, EC 2.3.1.23). Catalysed by lysophosphatidylcholine acyltransferase / lyso-PAF acetyltransferase: LPCAT2, LPCAT1.
1-Organyl-2-lyso-sn-glycero-3-phosphocholine <=> 1-Radyl-2-acyl-sn-glycero-3-phosphocholine. 1-Radyl-2-acyl-sn-glycero-3-phosphocholine + H2O <=> 1-Organyl-2-lyso-sn-glycero-3-phosphocholine + Carboxylate (R07387, EC 3.1.1.4). Catalysed by secretory phospholipase A2: PLA2G12B, PLA2G10, 104302522, 104302523, PLA2G12A, 104307039, PLA2G1B; cytosolic phospholipase A2: PLA2G4F, 104298855, 104298856, 104298867, 104298868, 104298869, 104298870, 104298871, PLA2G4B, PLA2G4A; calcium-independent phospholipase A2: PLA2G6.
2-Acetyl-1-alkyl-sn-glycero-3-phosphocholine <=> 1-Organyl-2-lyso-sn-glycero-3-phosphocholine. 2-Acetyl-1-alkyl-sn-glycero-3-phosphocholine + H2O <=> 1-Organyl-2-lyso-sn-glycero-3-phosphocholine + Acetate (R04452, EC 3.1.1.47). Catalysed by platelet-activating factor acetylhydrolase: PLA2G7 (104304548), PAFAH2 (104307495); platelet-activating factor acetylhydrolase IB subunit alpha: PAFAH1B1 (104302409); platelet-activating factor acetylhydrolase IB subunit beta/gamma: PAFAH1B2 (104298770).
1,2-Diacyl-sn-glycerol <=> Phosphatidate. ATP + 1,2-Diacyl-sn-glycerol <=> ADP + Phosphatidate (R02240, EC 2.7.1.107). Catalysed by diacylglycerol kinase (ATP): DGKZ (104297451), DGKB (104298813), 104299295, DGKQ (104300089), DGKD (104300659), DGKI (104302502), DGKK (104303658), DGKH (104308247), DGKE (104310126).
N-Acetyl-D-glucosamine 6-phosphate <=> D-Glucosamine 6-phosphate. N-Acetyl-D-glucosamine 6-phosphate + H2O <=> D-Glucosamine 6-phosphate + Acetate (R02059, EC 3.5.1.25). Catalysed by N-acetylglucosamine-6-phosphate deacetylase: AMDHD2 (104302536).
cis-4-Hydroxy-D-proline <=> 1-Pyrroline-4-hydroxy-2-carboxylate. cis-4-Hydroxy-D-proline + Oxygen <=> 1-Pyrroline-4-hydroxy-2-carboxylate + Hydrogen peroxide (R04221, EC 1.4.3.3). Catalysed by D-amino-acid oxidase: DAO.
3-(Methylthio)propanoate <=> 1,2-Dihydroxy-5-(methylthio)pent-1-en-3-one. 1,2-Dihydroxy-5-(methylthio)pent-1-en-3-one + Oxygen <=> 3-(Methylthio)propanoate + Formate + CO (R07363, EC 1.13.11.53). Catalysed by 1,2-dihydroxy-3-keto-5-methylthiopentene dioxygenase: ADI1.
Ethylene oxide <=> Ethylene glycol. Ethylene oxide + H2O <=> Ethylene glycol (R05842, EC 3.3.2.10). Catalysed by soluble epoxide hydrolase / lipid-phosphate phosphatase: EPHX2 (104306749).
Phytic acid <=> 1-Diphosinositol pentakisphosphate. ATP + Phytic acid <=> ADP + 1-Diphosinositol pentakisphosphate (R05799, EC 2.7.4.24). Catalysed by inositol-hexakisphosphate/diphosphoinositol-pentakisphosphate 1-kinase: PPIP5K1 (104297365), PPIP5K2 (104302572).
1-Diphosinositol pentakisphosphate <=> 1D-myo-Inositol 1,5-bis(diphosphate) 2,3,4,6-tetrakisphosphate. ATP + 1-Diphosinositol pentakisphosphate <=> ADP + 1D-myo-Inositol 1,5-bis(diphosphate) 2,3,4,6-tetrakisphosphate (R10548, EC 2.7.4.21). Catalysed by inositol-hexakisphosphate 5-kinase: IP6K3 (104305345), IP6K1 (104306647), IP6K2 (104308807).
Phytic acid <=> 5-PP-InsP5. ATP + Phytic acid <=> ADP + 5-PP-InsP5 (R09087, EC 2.7.4.21). Catalysed by inositol-hexakisphosphate 5-kinase: IP6K3, IP6K1, IP6K2.
5-PP-InsP5 <=> 1D-myo-Inositol 1,5-bis(diphosphate) 2,3,4,6-tetrakisphosphate. ATP + 5-PP-InsP5 <=> ADP + 1D-myo-Inositol 1,5-bis(diphosphate) 2,3,4,6-tetrakisphosphate (R08964, EC 2.7.4.24). Catalysed by inositol-hexakisphosphate/diphosphoinositol-pentakisphosphate 1-kinase: PPIP5K1, PPIP5K2.
Calcidiol <=> Secalciferol. Calcidiol + 2 Reduced adrenal ferredoxin + 2 H+ + Oxygen <=> Secalciferol + 2 Oxidized adrenal ferredoxin + H2O (R09516, EC 1.14.15.16). Catalysed by vitamin D3 24-hydroxylase: 104302691.
Calcitriol <=> Calcitetrol. Calcitriol + 2 Reduced adrenal ferredoxin + 2 H+ + Oxygen <=> Calcitetrol + 2 Oxidized adrenal ferredoxin + H2O (R09515, EC 1.14.15.16). Catalysed by vitamin D3 24-hydroxylase: 104302691.
1-Acylglycerol <=> 1-Acyl-sn-glycerol 3-phosphate. ATP + 1-Acylglycerol <=> ADP + 1-Acyl-sn-glycerol 3-phosphate (R02757, EC 2.7.1.94). Catalysed by acylglycerol kinase: AGK (104302503).
1-Acylglycerol <=> 1,2-Diacyl-sn-glycerol. Acyl-CoA + 1-Acylglycerol <=> CoA + 1,2-Diacyl-sn-glycerol (R03755, EC 2.3.1.22). Catalysed by 2-acylglycerol O-acyltransferase 2: MOGAT2 (104302403); 2-acylglycerol O-acyltransferase 1: MOGAT1 (104297643).
1-Acylglycerol <=> 1,2-Diacyl-sn-glycerol. 2,3-Dehydroacyl-CoA + 1-Acylglycerol <=> CoA + 1,2-Diacyl-sn-glycerol (R03756, EC 2.3.1.22). Catalysed by 2-acylglycerol O-acyltransferase 2: MOGAT2; 2-acylglycerol O-acyltransferase 1: MOGAT1.
Lactosylceramide <=> Globotriaosylceramide. H2O + Globotriaosylceramide <=> D-Galactose + Lactosylceramide (R05961, EC 3.2.1.22). Catalysed by alpha-galactosidase: GLA.
Globotriaosylceramide <=> Globoside. H2O + Globoside <=> N-Acetyl-D-galactosamine + Globotriaosylceramide (R05963, EC 3.2.1.52). Catalysed by hexosaminidase: HEXB, HEXA.
Globoside <=> Galactosylgloboside. UDP-D-galactose + Globoside <=> UDP + Galactosylgloboside (R05964, EC 2.4.1.-). Catalysed by beta-1,3-galactosyltransferase 5: B3GALT5.
Galactosylgloboside <=> Monosialylgalactosylgloboside. CMP-N-acetylneuraminate + Galactosylgloboside <=> CMP + Monosialylgalactosylgloboside (R05967, EC 2.4.3.2). Catalysed by beta-galactoside alpha-2,3-sialyltransferase (sialyltransferase 4A): ST3GAL1; beta-galactoside alpha-2,3-sialyltransferase (sialyltransferase 4B): ST3GAL2.
Monosialylgalactosylgloboside <=> V3(NeuAc)2-Gb5Cer. Monosialylgalactosylgloboside + CMP-N-acetylneuraminate <=> V3(NeuAc)2-Gb5Cer + CMP (R13175, EC 2.4.3.8). Catalysed by alpha-N-acetylneuraminate alpha-2,8-sialyltransferase (sialyltransferase 8A): ST8SIA1.
Globoside <=> IV4-alpha-Gal-Gb4Cer. UDP-D-galactose + Globoside <=> UDP + IV4-alpha-Gal-Gb4Cer (R11376, EC 2.4.1.228). Catalysed by lactosylceramide 4-alpha-galactosyltransferase: A4GALT.
IV4-alpha-Gal-Gb4Cer <=> NORint. UDP-N-acetyl-D-galactosamine + IV4-alpha-Gal-Gb4Cer <=> UDP + NORint (R11379, EC 2.4.1.79). Catalysed by galactosylgalactosylglucosylceramide beta-D-acetylgalactosaminyltransferase: B3GALNT1.
NORint <=> NOR2 antigen. UDP-D-galactose + NORint <=> UDP + NOR2 antigen (R11377, EC 2.4.1.228). Catalysed by lactosylceramide 4-alpha-galactosyltransferase: A4GALT.
GM1 <=> GD1a. CMP-N-acetylneuraminate + GM1 <=> CMP + GD1a (R05942, EC 2.4.3.2). Catalysed by beta-galactoside alpha-2,3-sialyltransferase (sialyltransferase 4A): ST3GAL1; beta-galactoside alpha-2,3-sialyltransferase (sialyltransferase 4B): ST3GAL2.
GD1a <=> GT1a. CMP-N-acetylneuraminate + GD1a <=> CMP + GT1a (R05943, EC 2.4.3.-). Catalysed by alpha-N-acetyl-neuraminate alpha-2,8-sialyltransferase (sialyltransferase 8E): ST8SIA5.
GM2 <=> GM1. GM1 + H2O <=> GM2 + D-Galactose (R06010, EC 3.2.1.23). Catalysed by beta-galactosidase: GLB1.
GM3 <=> GM2. GM2 + H2O <=> GM3 + N-Acetyl-D-galactosamine (R06004, EC 3.2.1.52). Catalysed by hexosaminidase: HEXB, HEXA.
GD1b <=> GT1b. CMP-N-acetylneuraminate + GD1b <=> CMP + GT1b (R05949, EC 2.4.3.2). Catalysed by beta-galactoside alpha-2,3-sialyltransferase (sialyltransferase 4A): ST3GAL1; beta-galactoside alpha-2,3-sialyltransferase (sialyltransferase 4B): ST3GAL2.
GT1b <=> GQ1b. CMP-N-acetylneuraminate + GT1b <=> CMP + GQ1b (R05950, EC 2.4.99.-). Catalysed by alpha-N-acetyl-neuraminate alpha-2,8-sialyltransferase (sialyltransferase 8E): ST8SIA5.
Choline phosphate <=> Choline. Choline phosphate + H2O <=> Choline + Orthophosphate (R06871, EC 3.1.3.75). Catalysed by phosphoethanolamine/phosphocholine phosphatase: PHOSPHO1 (104299920).
Phosphatidylethanolamine <=> Phosphatidate. Phosphatidylethanolamine + H2O <=> Ethanolamine + Phosphatidate (R02051, EC 3.1.4.4). Catalysed by phospholipase D1/2: PLD1; phospholipase D3/4: PLD4.
Phosphatidylethanolamine <=> Phosphatidylserine. Phosphatidylethanolamine + L-Serine <=> Phosphatidylserine + Ethanolamine (R07376, EC 2.7.8.29). Catalysed by phosphatidylserine synthase 2: PTDSS2 (104297513).
CDP-diacylglycerol <=> Phosphatidylglycerophosphate. CDP-diacylglycerol + sn-Glycerol 3-phosphate <=> CMP + Phosphatidylglycerophosphate (R01801, EC 2.7.8.5). Catalysed by CDP-diacylglycerol---glycerol-3-phosphate 3-phosphatidyltransferase: PGS1 (104297972).
CDP-diacylglycerol + Phosphatidylglycerol <=> Cardiolipin. Phosphatidylglycerol + CDP-diacylglycerol <=> Cardiolipin + CMP (R02030, EC 2.7.8.41). Catalysed by cardiolipin synthase (CMP-forming): CRLS1 (104301381).
D-Glucose 6-phosphate <=> D-Glucose. ATP + D-Glucose <=> ADP + D-Glucose 6-phosphate (R00299, EC 2.7.1.1, 2.7.1.2). Catalysed by hexokinase: HK1, HKDC1, HK3, HK2; glucokinase: GCK.
D-Glucose 6-phosphate <=> D-Glucose. D-Glucose 6-phosphate + H2O <=> D-Glucose + Orthophosphate (R00303, EC 3.1.3.9). Catalysed by glucose-6-phosphatase: G6PC1, G6PC2, G6PC3.
D-Glucose 6-phosphate <=> D-Fructose 6-phosphate (R00771, EC 5.3.1.9). Catalysed by glucose-6-phosphate isomerase: GPI.
D-Glucose 6-phosphate <=> 1D-myo-Inositol 3-phosphate (R07324, EC 5.5.1.4). Catalysed by myo-inositol-1-phosphate synthase: ISYNA1 (104300784).
D-Ornithine <=> 5-Amino-2-oxopentanoic acid. D-Ornithine + H2O + Oxygen <=> 5-Amino-2-oxopentanoic acid + Ammonia + Hydrogen peroxide (R02457, EC 1.4.3.3). Catalysed by D-amino-acid oxidase: DAO.
Lactosylceramide <=> Glucosylceramide. Lactosylceramide + H2O <=> Glucosylceramide + D-Galactose (R03355, EC 3.2.1.23). Catalysed by beta-galactosidase: GLB1.
Asialo-GM1 <=> GM1b. CMP-N-acetylneuraminate + Asialo-GM1 <=> CMP + GM1b (R05957, EC 2.4.3.2). Catalysed by beta-galactoside alpha-2,3-sialyltransferase (sialyltransferase 4A): ST3GAL1; beta-galactoside alpha-2,3-sialyltransferase (sialyltransferase 4B): ST3GAL2.
GM1b <=> GD1c. CMP-N-acetylneuraminate + GM1b <=> CMP + GD1c (R05958). Catalysed by alpha-N-acetyl-neuraminate alpha-2,8-sialyltransferase (sialyltransferase 8E): ST8SIA5.
Lactosylceramide <=> Lactosylceramide sulfate. 3'-Phosphoadenylyl sulfate + Lactosylceramide <=> Adenosine 3',5'-bisphosphate + Lactosylceramide sulfate (R12960, EC 2.8.2.11). Catalysed by galactosylceramide sulfotransferase: GAL3ST1.
Lactosylceramide sulfate <=> Gangliotriaosylceramide-II3 sulfate. Gangliotriaosylceramide-II3 sulfate + H2O <=> Lactosylceramide sulfate + N-Acetyl-D-galactosamine (R12963, EC 3.2.1.52). Catalysed by hexosaminidase: HEXB, HEXA.
Lactosylceramide <=> Lactosylceramide sulfate. Lactosylceramide sulfate + H2O <=> Lactosylceramide + Sulfate (R12961, EC 3.1.6.8). Catalysed by arylsulfatase A: ARSA.
Glutathione <=> Cys-Gly. Glutathione + H2O <=> Cys-Gly + L-Glutamate (R00494, EC 3.4.19.13). Catalysed by gamma-glutamyltranspeptidase / glutathione hydrolase: GGT7 (104302822); gamma-glutamyltranspeptidase / glutathione hydrolase / leukotriene-C4 hydrolase: GGT5 (104309622), GGT1 (104309623).
Cys-Gly <=> Glycine + L-Cysteine. Cys-Gly + H2O <=> L-Cysteine + Glycine (R00899, EC 3.4.11.1, 3.4.11.2). Catalysed by aminopeptidase N: ANPEP (104297374); cytosol aminopeptidase: LAP3 (104309168).
Glutathione <=> (5-L-Glutamyl)-L-amino acid. Glutathione + L-Amino acid <=> Cys-Gly + (5-L-Glutamyl)-L-amino acid (R01262, EC 2.3.2.2). Catalysed by gamma-glutamyltranspeptidase / glutathione hydrolase: GGT7; gamma-glutamyltranspeptidase / glutathione hydrolase / leukotriene-C4 hydrolase: GGT5, GGT1.
(5-L-Glutamyl)-L-amino acid <=> 5-Oxoproline. (5-L-Glutamyl)-L-amino acid <=> 5-Oxoproline + L-Amino acid (R03749, EC 4.3.2.9). Catalysed by gamma-glutamylcyclotransferase: GGCT.
Glutathione <=> R-S-Glutathione. RX + Glutathione <=> Halide + R-S-Glutathione (R03522, EC 2.5.1.18). Catalysed by glutathione S-transferase: MGST2 (104296894), MGST3 (104301602), 104302142, MGST1 (104302303), 104303534, 104303535, 104303536, 104303537, GSTO1 (104307108), GSTT2 (104309617); prostaglandin-H2 D-isomerase / glutathione transferase: HPGDS (104299135); glutathione S-transferase kappa 1: GSTK1 (104299513); glutathione transferase: LANCL1 (104296586).
R-S-Glutathione <=> R-S-Cysteinylglycine. R-S-Glutathione + H2O <=> R-S-Cysteinylglycine + L-Glutamate (R03916, EC 2.3.2.2). Catalysed by gamma-glutamyltranspeptidase / glutathione hydrolase: GGT7; gamma-glutamyltranspeptidase / glutathione hydrolase / leukotriene-C4 hydrolase: GGT5, GGT1.
R-S-Cysteinylglycine <=> S-Substituted L-cysteine. R-S-Cysteinylglycine + H2O <=> S-Substituted L-cysteine + Glycine (R04951, EC 3.4.11.1, 3.4.11.2). Catalysed by aminopeptidase N: ANPEP; cytosol aminopeptidase: LAP3.
S-Substituted L-cysteine <=> S-Substituted N-acetyl-L-cysteine. Acetyl-CoA + S-Substituted L-cysteine <=> CoA + S-Substituted N-acetyl-L-cysteine (R04950, EC 2.3.1.80). Catalysed by N-acetyltransferase 8: 104308800.
Glutathione disulfide <=> Glutathione. 2 Glutathione + NADP+ <=> Glutathione disulfide + NADPH + H+ (R00115, EC 1.8.1.7). Catalysed by glutathione reductase (NADPH): GSR (104296189).
Glutathione <=> 5-Oxoproline + Cys-Gly. Glutathione <=> Cys-Gly + 5-Oxoproline (R11861, EC 4.3.2.7). Catalysed by glutathione-specific gamma-glutamylcyclotransferase: CHAC2 (104301676), CHAC1 (104309441).
Glutathione disulfide <=> Glutathione. Hydrogen peroxide + 2 Glutathione <=> Glutathione disulfide + 2 H2O (R00274, EC 1.11.1.9). Catalysed by glutathione peroxidase: GPX3 (104296309), GPX8 (104296759), GPX2 (104299787), GPX1 (104306680), GPX7 (104307020).
Glutathione disulfide <=> Glutathione. Insulin + 2 Glutathione <=> Reduced insulin + Glutathione disulfide (R02824, EC 1.8.4.2). Catalysed by protein-disulfide reductase (glutathione): TXNDC12 (104307027).
Glutathione disulfide <=> Glutathione. Lipid hydroperoxide + 2 Glutathione <=> Lipid + Glutathione disulfide + 2 H2O (R03167, EC 1.11.1.12). Catalysed by phospholipid-hydroperoxide glutathione peroxidase: GPX4 (104300525).
Glutathione disulfide <=> Glutathione. Protein dithiol + Glutathione disulfide <=> Protein disulfide + 2 Glutathione (R03915, EC 1.8.4.2). Catalysed by protein-disulfide reductase (glutathione): TXNDC12.
Glutathione disulfide <=> Glutathione. 2 Glutathione + ROOH <=> Glutathione disulfide + H2O + ROH (R12578, EC 1.11.1.27). Catalysed by peroxiredoxin 6: PRDX6.
Lc4Cer <=> 3'-isoLM1. CMP-N-acetylneuraminate + Lc4Cer <=> CMP + 3'-isoLM1 (R06153, EC 2.4.3.6). Catalysed by N-acetyllactosaminide alpha-2,3-sialyltransferase (sialyltransferase 6): ST3GAL3 (104301553).
3'-isoLM1 <=> Fuc-3'-isoLM1. GDP-L-fucose + 3'-isoLM1 <=> GDP + Fuc-3'-isoLM1 (R06165, EC 2.4.1.65). Catalysed by galactoside 3(4)-fucosyltransferase 3: 104303242.
IV2Fuc-Lc4Cer <=> IV2Fuc,III4Fuc-Lc4Cer. GDP-L-fucose + IV2Fuc-Lc4Cer <=> GDP + IV2Fuc,III4Fuc-Lc4Cer (R06163, EC 2.4.1.65). Catalysed by galactoside 3(4)-fucosyltransferase 3: 104303242.
IV2Fuc-Lc4Cer <=> Type IB glycolipid. UDP-D-galactose + IV2Fuc-Lc4Cer <=> UDP + Type IB glycolipid (R06168, EC 2.4.1.37). Catalysed by histo-blood group ABO system transferase: 104299235.
Type IB glycolipid <=> BLeb glycolipid. GDP-L-fucose + Type IB glycolipid <=> GDP + BLeb glycolipid (R06164, EC 2.4.1.65). Catalysed by galactoside 3(4)-fucosyltransferase 3: 104303242.
Paragloboside <=> nLc5Cer. UDP-N-acetyl-D-glucosamine + Paragloboside <=> UDP + nLc5Cer (R05975, EC 2.4.1.149). Catalysed by N-acetyllactosaminide beta-1,3-N-acetylglucosaminyltransferase: B3GNT2 (104301218); beta-1,3-N-acetylglucosaminyltransferase 4: B3GNT4 (104308478).
nLc5Cer <=> nLc6Cer. UDP-D-galactose + nLc5Cer <=> UDP + nLc6Cer (R06033, EC 2.4.1.-). Catalysed by beta-1,4-galactosyltransferase 1: B4GALT1; beta-1,4-galactosyltransferase 3: B4GALT3; beta-1,4-galactosyltransferase 4: B4GALT4.
Type II B antigen <=> III3,IV2Fuca,IV3Gala-nLc4-Cer. Type II B antigen + GDP-L-fucose <=> III3,IV2Fuca,IV3Gala-nLc4-Cer + GDP (R13174, EC 2.4.1.65). Catalysed by galactoside 3(4)-fucosyltransferase 3: 104303242.
IV2Fuc-nLc4Cer <=> Type II B antigen. UDP-D-galactose + IV2Fuc-nLc4Cer <=> UDP + Type II B antigen (R06029, EC 2.4.1.37). Catalysed by histo-blood group ABO system transferase: 104299235.
IV2Fuc-nLc4Cer <=> III3,IV2Fuc-nLc4Cer. GDP-L-fucose + IV2Fuc-nLc4Cer <=> GDP + III3,IV2Fuc-nLc4Cer (R06095, EC 2.4.1.152, 2.4.1.65). Catalysed by galactoside 3(4)-fucosyltransferase 3: 104303242; 4-galactosyl-N-acetylglucosaminide 3-alpha-L-fucosyltransferase: FUT9 (104298079).
Paragloboside <=> III3Fuc-nLc4Cer. GDP-L-fucose + Paragloboside <=> GDP + III3Fuc-nLc4Cer (R06025, EC 2.4.1.152, 2.4.1.65). Catalysed by galactoside 3(4)-fucosyltransferase 3: 104303242; 4-galactosyl-N-acetylglucosaminide 3-alpha-L-fucosyltransferase: FUT9.
Paragloboside <=> IV4Gala-nLc4-Cer. UDP-D-galactose + Paragloboside <=> UDP + IV4Gala-nLc4-Cer (R11375, EC 2.4.1.228). Catalysed by lactosylceramide 4-alpha-galactosyltransferase: A4GALT.
Paragloboside <=> PX2. UDP-N-acetyl-D-galactosamine + Paragloboside <=> UDP + PX2 (R11378, EC 2.4.1.79). Catalysed by galactosylgalactosylglucosylceramide beta-D-acetylgalactosaminyltransferase: B3GALNT1.
Dolichyl diphosphate <=> Dolichyl phosphate. Dolichyl diphosphate + H2O <=> Dolichyl phosphate + Orthophosphate (R01004, EC 3.6.1.43). Catalysed by dolichyldiphosphatase: DOLPP1 (104296437).
Peptide <=> L-Proline. Peptide + H2O <=> L-Proline + Peptide (R00135, EC 3.4.11.5). Catalysed by cytosol aminopeptidase: LAP3.
Pyridoxal <=> Pyridoxal phosphate. Pyridoxal phosphate + H2O <=> Pyridoxal + Orthophosphate (R00173, EC 3.1.3.74). Catalysed by pyridoxal phosphate phosphatase PHOSPHO2: PHOSPHO2.
P1,P3-Bis(5'-adenosyl) triphosphate <=> ADP. P1,P3-Bis(5'-adenosyl) triphosphate + H2O <=> ADP + AMP (R00187, EC 3.6.1.29). Catalysed by bis(5'-adenosyl)-triphosphatase: FHIT (104305105); ectonucleotide pyrophosphatase/phosphodiesterase family member 4: ENPP4 (104304544).
4-Hydroxy-2-oxoglutarate <=> Glyoxylate. 4-Hydroxy-2-oxoglutarate <=> Pyruvate + Glyoxylate (R00470, EC 4.1.3.16). Catalysed by 4-hydroxy-2-oxoglutarate aldolase: HOGA1.
L-Asparagine <=> L-Aspartate. L-Asparagine + H2O <=> L-Aspartate + Ammonia (R00485, EC 3.5.1.1). Catalysed by L-asparaginase / beta-aspartyl-peptidase: ASRGL1 (104301307).
L-Asparagine <=> L-Aspartate. ATP + L-Aspartate + L-Glutamine + H2O <=> AMP + Diphosphate + L-Asparagine + L-Glutamate (R00578, EC 6.3.5.4). Catalysed by asparagine synthase (glutamine-hydrolysing): ASNS (104303167).
ITP <=> IDP. ITP + H2O <=> IDP + Orthophosphate (R00719, EC 3.6.1.5). Catalysed by apyrase: 104299587, 104299588, 104299590, ENTPD1.
IDP <=> IMP. IDP + H2O <=> IMP + Orthophosphate (R00961, EC 3.6.1.5, 3.6.1.6). Catalysed by apyrase: 104299587, 104299588, 104299590, ENTPD1; ectonucleoside triphosphate diphosphohydrolase 5/6: ENTPD6, ENTPD5; soluble calcium-activated nucleotidase 1: CANT1; ectonucleoside triphosphate diphosphohydrolase 4: ENTPD4.
ITP <=> IMP. ITP + H2O <=> IMP + Diphosphate (R00720, EC 3.6.1.66). Catalysed by XTP/dITP diphosphohydrolase: ITPA.
ITP <=> IDP. ATP + IDP <=> ADP + ITP (R00722, EC 2.7.4.6). Catalysed by nucleoside-diphosphate kinase: NME6, NME3, NME7, 104310080; adenylate/nucleoside-diphosphate kinase: AK9.
Ethanol <=> Acetaldehyde. Ethanol + NADP+ <=> Acetaldehyde + NADPH + H+ (R00746, EC 1.1.1.2). Catalysed by alcohol dehydrogenase (NADP+): AKR1A1.
Ethanol <=> Acetaldehyde. Ethanol + NAD+ <=> Acetaldehyde + NADH + H+ (R00754, EC 1.1.1.1). Catalysed by S-(hydroxymethyl)glutathione dehydrogenase / alcohol dehydrogenase: ADH5; alcohol dehydrogenase 1/7: 104305247, 104305250.
D-Sorbitol <=> D-Fructose. D-Sorbitol + NAD+ <=> D-Fructose + NADH + H+ (R00875, EC 1.1.1.14). Catalysed by L-iditol 2-dehydrogenase: SORD.
P1,P4-Bis(5'-uridyl) tetraphosphate <=> UTP. P1,P4-Bis(5'-uridyl) tetraphosphate + H2O <=> UTP + UMP (R00969, EC 3.6.1.17). Catalysed by bis(5'-nucleosidyl)-tetraphosphatase: NUDT2.
Dolichyl phosphate D-mannose <=> GDP-mannose + Dolichyl phosphate. GDP-mannose + Dolichyl phosphate <=> GDP + Dolichyl phosphate D-mannose (R01009, EC 2.4.1.83). Catalysed by dolichol-phosphate mannosyltransferase: DPM1 (104302664); dolichol phosphate-mannose biosynthesis regulatory protein: DPM2.
D-Ribose <=> D-Ribose 5-phosphate. ATP + D-Ribose <=> ADP + D-Ribose 5-phosphate (R01051, EC 2.7.1.15). Catalysed by ribokinase: RBKS (104303718).
ADP-ribose <=> D-Ribose 5-phosphate. ADP-ribose + H2O <=> AMP + D-Ribose 5-phosphate (R01054, EC 3.6.1.13). Catalysed by ADP-ribose diphosphatase / 8-oxo-dGDP phosphatase / ADP-D-ribose pyrophosphorylase: NUDT5 (104300027); ADP-ribose diphosphatase: NUDT9 (104306271).
Histamine <=> L-Histidine. L-Histidine <=> Histamine + CO2 (R01167, EC 4.1.1.22). Catalysed by histidine decarboxylase: HDC (104297349).
P1,P4-Bis(5'-guanosyl) tetraphosphate <=> GTP. P1,P4-Bis(5'-guanosyl) tetraphosphate + H2O <=> GTP + GMP (R01232, EC 3.6.1.17). Catalysed by bis(5'-nucleosidyl)-tetraphosphatase: NUDT2.
2-Oxosuccinamate <=> Oxaloacetate. 2-Oxosuccinamate + H2O <=> Oxaloacetate + Ammonia (R00348, EC 3.5.1.3). Catalysed by omega-amidase: NIT2.
Acyl-[acyl-carrier protein] <=> trans-2,3-Dehydroacyl-[acyl-carrier protein]. Acyl-[acyl-carrier protein] + NADP+ <=> trans-2,3-Dehydroacyl-[acyl-carrier protein] + NADPH + H+ (R01404, EC 1.3.1.-). Catalysed by fatty acid synthase, animal type: FASN; mitochondrial enoyl-[acyl-carrier protein] reductase / trans-2-enoyl-CoA reductase: MECR.
D-Xylose <=> Xylitol. Xylitol + NADP+ <=> D-Xylose + NADPH + H+ (R01431, EC 1.1.1.21). Catalysed by aldehyde reductase: 104302298, 104304684, 104304685, 104304695.
Cob(I)alamin <=> Cobamide coenzyme. ATP + Cob(I)alamin <=> Triphosphate + Cobamide coenzyme (R01492, EC 2.5.1.17). Catalysed by cob(I)alamin adenosyltransferase: MMAB.
Deoxycytidine <=> dCMP. dCMP + H2O <=> Deoxycytidine + Orthophosphate (R01664, EC 3.1.3.5, 3.1.3.89). Catalysed by 5'-nucleotidase: NT5M, NT5C, 104303184, 104305992, NT5C2, NT5C1A, NT5C1B; 5'-deoxynucleotidase: HDDC2; 5'-nucleotidase: NT5E.
Deoxycytidine <=> dCMP. ATP + Deoxycytidine <=> ADP + dCMP (R01666, EC 2.7.1.74). Catalysed by deoxycitidine/deoxyadenosine/deoxyguanosine kinase: DCK, 104309902.
Butanoic acid <=> Butanoyl-CoA. ATP + Butanoic acid + CoA <=> AMP + Diphosphate + Butanoyl-CoA (R01176, EC 6.2.1.2). Catalysed by medium-chain acyl-CoA synthetase: 104299068, 104299078, 104299089.
Pyridoxal <=> 4-Pyridoxate. Pyridoxal + Oxygen + H2O <=> 4-Pyridoxate + Hydrogen peroxide (R01709, EC 1.2.3.1). Catalysed by aldehyde oxidase: AOX1.
(R)-S-Lactoylglutathione <=> (R)-Lactate. (R)-S-Lactoylglutathione + H2O <=> Glutathione + (R)-Lactate (R01736, EC 3.1.2.6). Catalysed by hydroxyacylglutathione hydrolase: HAGH (104296714).
D-Sorbitol <=> alpha-D-Glucose. D-Sorbitol + NADP+ <=> alpha-D-Glucose + NADPH + H+ (R01787, EC 1.1.1.21). Catalysed by aldehyde reductase: 104302298, 104304684, 104304685, 104304695.
Sedoheptulose <=> Sedoheptulose 7-phosphate. ATP + Sedoheptulose <=> ADP + Sedoheptulose 7-phosphate (R01844, EC 2.7.1.14). Catalysed by sedoheptulokinase: SHPK (104302730).
D-Glucosamine <=> D-Glucosamine 6-phosphate. ATP + D-Glucosamine <=> ADP + D-Glucosamine 6-phosphate (R01961, EC 2.7.1.1). Catalysed by hexokinase: HK1, HKDC1, HK3, HK2.
Imidazole-4-acetaldehyde <=> Imidazole-4-acetate. Imidazole-4-acetaldehyde + NAD+ + H2O <=> Imidazole-4-acetate + NADH + H+ (R04065, EC 1.2.1.3). Catalysed by aldehyde dehydrogenase (NAD+): 104302807, ALDH3A2, ALDH2; aldehyde dehydrogenase family 9 member A1: ALDH9A1; aldehyde dehydrogenase family 7 member A1: ALDH7A1.
Histamine <=> N-Methylhistamine. S-Adenosyl-L-methionine + Histamine <=> S-Adenosyl-L-homocysteine + N-Methylhistamine (R02155, EC 2.1.1.8). Catalysed by histamine N-methyltransferase: 104306702.
N-Methylhistamine <=> Methylimidazole acetaldehyde. N-Methylhistamine + H2O + Oxygen <=> Methylimidazole acetaldehyde + Ammonia + Hydrogen peroxide (R04674, EC 1.4.3.4). Catalysed by monoamine oxidase: 104303668, 104303808.
Methylimidazole acetaldehyde <=> Methylimidazoleacetic acid. Methylimidazole acetaldehyde + NAD+ + H2O <=> Methylimidazoleacetic acid + NADH + H+ (R04996, EC 1.2.1.5). Catalysed by aldehyde dehydrogenase (NAD(P)+): ALDH3B1, 104299808.
5alpha-Pregnane-3,20-dione <=> Progesterone. 5alpha-Pregnane-3,20-dione + NADP+ <=> Progesterone + NADPH + H+ (R02208, EC 1.3.1.22). Catalysed by 3-oxo-5-alpha-steroid 4-dehydrogenase 1: SRD5A1; 3-oxo-5-alpha-steroid 4-dehydrogenase 2: SRD5A2; 3-oxo-5-alpha-steroid 4-dehydrogenase 3 / polyprenol reductase: SRD5A3.
Prostaglandin H2 <=> Prostaglandin G2. Prostaglandin H2 + Acceptor + H2O <=> Prostaglandin G2 + Reduced acceptor (R00073, EC 1.14.99.1). Catalysed by prostaglandin-endoperoxide synthase 1: PTGS1 (104306552); prostaglandin-endoperoxide synthase 2: PTGS2 (104309402).
Prostaglandin G2 <=> Arachidonate. Arachidonate + 2 Oxygen <=> Prostaglandin G2 (R01590, EC 1.14.99.1). Catalysed by prostaglandin-endoperoxide synthase 1: PTGS1; prostaglandin-endoperoxide synthase 2: PTGS2.
Arachidonate <=> Phosphatidylcholine. Phosphatidylcholine + H2O <=> 1-Acyl-sn-glycero-3-phosphocholine + Arachidonate (R01317, EC 3.1.1.4). Catalysed by secretory phospholipase A2: PLA2G12B, PLA2G10, 104302522, 104302523, PLA2G12A, 104307039, PLA2G1B; cytosolic phospholipase A2: PLA2G4F, 104298855, 104298856, 104298867, 104298868, 104298869, 104298870, 104298871, PLA2G4B, PLA2G4A; calcium-independent phospholipase A2: PLA2G6.
Arachidonate <=> 14,15-EET. Arachidonate + Oxygen + NADPH + H+ <=> 14,15-EET + NADP+ + H2O (R07048, EC 1.14.14.1). Catalysed by cytochrome P450 family 2 subfamily C: 104297684, 104301981; cytochrome P450 family 2 subfamily J: 104301748, 104301760, 104308782.
14,15-EET <=> 14,15-DHET. 14,15-EET + H2O <=> 14,15-DHET (R07108, EC 3.3.2.10). Catalysed by soluble epoxide hydrolase / lipid-phosphate phosphatase: EPHX2.
Arachidonate <=> 11,12-EET. Arachidonate + Oxygen + NADPH + H+ <=> 11,12-EET + NADP+ + H2O (R07050, EC 1.14.14.1). Catalysed by cytochrome P450 family 2 subfamily C: 104297684, 104301981; cytochrome P450 family 2 subfamily J: 104301748, 104301760, 104308782.
11,12-EET <=> 11,12-DHET. 11,12-EET + H2O <=> 11,12-DHET (R07109, EC 3.3.2.10). Catalysed by soluble epoxide hydrolase / lipid-phosphate phosphatase: EPHX2.
Arachidonate <=> 8,9-EET. Arachidonate + Oxygen + NADPH + H+ <=> 8,9-EET + NADP+ + H2O (R07051, EC 1.14.14.1). Catalysed by cytochrome P450 family 2 subfamily C: 104297684, 104301981; cytochrome P450 family 2 subfamily J: 104301748, 104301760, 104308782.
8,9-EET <=> 8,9-DHET. 8,9-EET + H2O <=> 8,9-DHET (R07110, EC 3.3.2.10). Catalysed by soluble epoxide hydrolase / lipid-phosphate phosphatase: EPHX2.
Arachidonate <=> 5,6-EET. Arachidonate + Oxygen + NADPH + H+ <=> 5,6-EET + NADP+ + H2O (R07052, EC 1.14.14.1). Catalysed by cytochrome P450 family 2 subfamily C: 104297684, 104301981; cytochrome P450 family 2 subfamily J: 104301748, 104301760, 104308782.
5,6-EET <=> 5,6-DHET. 5,6-EET + H2O <=> 5,6-DHET (R07111, EC 3.3.2.10). Catalysed by soluble epoxide hydrolase / lipid-phosphate phosphatase: EPHX2.
Prostaglandin D2 <=> Prostaglandin H2. Prostaglandin H2 <=> Prostaglandin D2 (R02266, EC 5.3.99.2). Catalysed by prostaglandin-H2 D-isomerase: PTGDS (104300177); prostaglandin-H2 D-isomerase / glutathione transferase: HPGDS.
